Folate biosynthesis - Campylobacter coli FB1
KEGG pathway ccof00790
Organism: Campylobacter coli FB1 (Prokaryotes > Bacteria > Campylobacterota > Campylobacter)
Projected from a reference pathway through KEGG orthologs, so not all of it need apply to this organism.
Class: Metabolism > Metabolism of cofactors and vitamins

PreQ1 biosynthesis, GTP => 7-Aminomethyl-7-deazaguanine (module M00988, complete in this genome):
1. GTP => Formamidopyrimidine nucleoside triphosphate. GTP + H2O <=> Formamidopyrimidine nucleoside triphosphate (R00428, EC 3.5.4.16). Catalysed by GTP cyclohydrolase IA: folE (VC76_07740); GTP cyclohydrolase I: VC76_03460.
2. Formamidopyrimidine nucleoside triphosphate => 2,5-Diaminopyrimidine nucleoside triphosphate. Formamidopyrimidine nucleoside triphosphate + H2O <=> 2,5-Diaminopyrimidine nucleoside triphosphate + Formate (R05046, EC 3.5.4.16). Catalysed by GTP cyclohydrolase IA: folE; GTP cyclohydrolase I: VC76_03460.
3. 2,5-Diaminopyrimidine nucleoside triphosphate <=> 2,5-Diamino-6-(5'-triphosphoryl-3',4'-trihydroxy-2'-oxopentyl)-amino-4-oxopyrimidine (R05048, EC 3.5.4.16). Catalysed by GTP cyclohydrolase IA: folE; GTP cyclohydrolase I: VC76_03460.
4. 2,5-Diamino-6-(5'-triphosphoryl-3',4'-trihydroxy-2'-oxopentyl)-amino-4-oxopyrimidine => 7,8-Dihydroneopterin 3'-triphosphate. 7,8-Dihydroneopterin 3'-triphosphate + H2O <=> 2,5-Diamino-6-(5'-triphosphoryl-3',4'-trihydroxy-2'-oxopentyl)-amino-4-oxopyrimidine (R04639, EC 3.5.4.16). Catalysed by GTP cyclohydrolase IA: folE; GTP cyclohydrolase I: VC76_03460.
5. 7,8-Dihydroneopterin 3'-triphosphate => 6-Carboxy-5,6,7,8-tetrahydropterin. 7,8-Dihydroneopterin 3'-triphosphate + H2O <=> 6-Carboxy-5,6,7,8-tetrahydropterin + Acetaldehyde + Triphosphate (R09959, EC 4.1.2.50). Catalysed by 6-pyruvoyltetrahydropterin/6-carboxytetrahydropterin synthase: VC76_07935.
6. 6-Carboxy-5,6,7,8-tetrahydropterin => 7-Carboxy-7-carbaguanine. 6-Carboxy-5,6,7,8-tetrahydropterin <=> 7-Carboxy-7-carbaguanine + Ammonia (R10002, EC 4.3.99.3). Catalysed by 7-carboxy-7-deazaguanine synthase: queE (VC76_07930).
7. 7-Carboxy-7-carbaguanine => 7-Cyano-7-carbaguanine. 2 ATP + Ammonia + 7-Carboxy-7-carbaguanine <=> 2 AMP + 2 Diphosphate + 7-Cyano-7-carbaguanine (R09978, EC 6.3.4.20). Catalysed by 7-cyano-7-deazaguanine synthase: queC (VC76_00090).
8. 7-Cyano-7-carbaguanine => 7-Aminomethyl-7-carbaguanine. 7-Aminomethyl-7-carbaguanine + 2 NADP+ <=> 7-Cyano-7-carbaguanine + 2 NADPH + 2 H+ (R07605, EC 1.7.1.13). Catalysed by 7-cyano-7-deazaguanine reductase: queF (VC76_08580).

Molybdenum cofactor biosynthesis, GTP => molybdenum cofactor (module M00880, complete in this genome):
1. GTP => (8S)-3',8-Cyclo-7,8-dihydroguanosine 5'-triphosphate. GTP + S-Adenosyl-L-methionine + Reduced acceptor <=> (8S)-3',8-Cyclo-7,8-dihydroguanosine 5'-triphosphate + 5'-Deoxyadenosine + L-Methionine + Acceptor (R09394, EC 4.1.99.22). Catalysed by GTP 3',8-cyclase: moaA_2 (VC76_07925).
2. (8S)-3',8-Cyclo-7,8-dihydroguanosine 5'-triphosphate => Precursor Z. (8S)-3',8-Cyclo-7,8-dihydroguanosine 5'-triphosphate + H2O <=> Precursor Z + Diphosphate (R11372, EC 4.6.1.17). Catalysed by cyclic pyranopterin monophosphate synthase: moaC (VC76_01295).
3. Precursor Z => Molybdopterin. Precursor Z + 2 Thiocarboxy-[sulfur-carrier protein] <=> Molybdopterin + 2 Sulfur-carrier protein (R09395, EC 2.8.1.12). Catalysed by molybdopterin synthase catalytic subunit: moaE (VC76_07505).
4. Molybdopterin => Adenylated molybdopterin. ATP + Molybdopterin <=> Diphosphate + Adenylated molybdopterin (R09726, EC 2.7.7.75). Catalysed by molybdopterin adenylyltransferase: mog (VC76_03560).
5. Adenylated molybdopterin => Molybdoenzyme molybdenum cofactor. Adenylated molybdopterin + Molybdate <=> Molybdoenzyme molybdenum cofactor + AMP + H2O (R09735, EC 2.10.1.1). Catalysed by molybdopterin molybdotransferase: moeA_1 (VC76_04475), moeA_2 (VC76_07510).

Tetrahydrofolate biosynthesis, GTP => THF (module M00126, partly present):
1. GTP => Formamidopyrimidine nucleoside triphosphate. Reaction R00428 (folE, VC76_03460), as in step 1 of module M00988.
2. Formamidopyrimidine nucleoside triphosphate => 2,5-Diaminopyrimidine nucleoside triphosphate. Reaction R05046 (folE, VC76_03460), as in step 2 of module M00988.
3. 2,5-Diaminopyrimidine nucleoside triphosphate => 2,5-Diamino-6-(5'-triphosphoryl-3',4'-trihydroxy-2'-oxopentyl)-amino-4-oxopyrimidine. Reaction R05048 (folE, VC76_03460), as in step 3 of module M00988.
4. 2,5-Diamino-6-(5'-triphosphoryl-3',4'-trihydroxy-2'-oxopentyl)-amino-4-oxopyrimidine => 7,8-Dihydroneopterin 3'-triphosphate. Reaction R04639 (folE, VC76_03460), as in step 4 of module M00988.
5. 7,8-Dihydroneopterin 3'-triphosphate => Dihydroneopterin phosphate. Reaction R04638. No gene is listed for this step.
6. Dihydroneopterin phosphate => 7,8-Dihydroneopterin. Reaction R04621. No gene is listed for this step.
7. 7,8-Dihydroneopterin => 6-(Hydroxymethyl)-7,8-dihydropterin. 7,8-Dihydroneopterin <=> Glycolaldehyde + 6-(Hydroxymethyl)-7,8-dihydropterin (R03504, EC 4.1.2.25). Catalysed by 7,8-dihydroneopterin aldolase/epimerase/oxygenase: VC76_01880.
8. 6-(Hydroxymethyl)-7,8-dihydropterin => 6-Hydroxymethyl-7,8-dihydropterin diphosphate. ATP + 6-(Hydroxymethyl)-7,8-dihydropterin <=> AMP + 6-Hydroxymethyl-7,8-dihydropterin diphosphate (R03503, EC 2.7.6.3). Catalysed by 2-amino-4-hydroxy-6-hydroxymethyldihydropteridine diphosphokinase: folK (VC76_00325).
9. From the product of step 7: 6-(Hydroxymethyl)-7,8-dihydropterin => Dihydropteroate. 6-(Hydroxymethyl)-7,8-dihydropterin + 4-Aminobenzoate <=> Dihydropteroate + H2O (R03066, EC 2.5.1.15). Catalysed by dihydropteroate synthase: folP (VC76_06355).
10. From the product of step 8: 6-Hydroxymethyl-7,8-dihydropterin diphosphate => Dihydropteroate. 6-Hydroxymethyl-7,8-dihydropterin diphosphate + 4-Aminobenzoate <=> Diphosphate + Dihydropteroate (R03067, EC 2.5.1.15). Catalysed by dihydropteroate synthase: folP.
11. Dihydropteroate => Dihydrofolate. ATP + Dihydropteroate + L-Glutamate <=> ADP + Orthophosphate + Dihydrofolate (R02237, EC 6.3.2.12, 6.3.2.17). Catalysed by dihydrofolate synthase / folylpolyglutamate synthase: folC (VC76_05335).
12. Dihydrofolate <=> Tetrahydrofolate. Reaction R00936 or R00939. No gene is listed for this step.

Further reactions:
- GTP => 2,5-Diamino-6-(5-phospho-D-ribosylamino)pyrimidin-4(3H)-one. GTP + 4 H2O <=> Formate + 2,5-Diamino-6-(5-phospho-D-ribosylamino)pyrimidin-4(3H)-one + 2 Orthophosphate (R00425, EC 3.5.4.25). Catalysed by GTP cyclohydrolase II: ribA (VC76_04815); 3,4-dihydroxy 2-butanone 4-phosphate synthase / GTP cyclohydrolase II: ribBA (VC76_06420).
- 7,8-Dihydroneopterin 3'-triphosphate => 6-Pyruvoyltetrahydropterin. 7,8-Dihydroneopterin 3'-triphosphate <=> 6-Pyruvoyltetrahydropterin + Triphosphate (R04286, EC 4.2.3.12). Catalysed by 6-pyruvoyltetrahydropterin/6-carboxytetrahydropterin synthase: VC76_07935.
- 7,8-Dihydroneopterin => 7,8-Dihydroxanthopterin. 7,8-Dihydroneopterin + Oxygen <=> 7,8-Dihydroxanthopterin + Formate + Glycolaldehyde (R11037, EC 1.13.11.81). Catalysed by 7,8-dihydroneopterin aldolase/epimerase/oxygenase: VC76_01880.
- 7,8-Dihydroneopterin <=> 7,8-Dihydromonapterin (R11073, EC 5.1.99.8). Catalysed by 7,8-dihydroneopterin aldolase/epimerase/oxygenase: VC76_01880.
- Tetrahydrofolate <=> THF-L-glutamate. ATP + Tetrahydrofolate + L-Glutamate <=> ADP + Orthophosphate + THF-L-glutamate (R00942, EC 6.3.2.17). Catalysed by dihydrofolate synthase / folylpolyglutamate synthase: folC.
- Molybdoenzyme molybdenum cofactor => Guanylyl molybdenum cofactor. Molybdoenzyme molybdenum cofactor + GTP <=> Guanylyl molybdenum cofactor + Diphosphate (R11581, EC 2.7.7.77). Catalysed by molybdenum cofactor guanylyltransferase: mobA (VC76_06765).
- Chorismate => 4-Amino-4-deoxychorismate. Chorismate + L-Glutamine <=> 4-Amino-4-deoxychorismate + L-Glutamate (R01716, EC 2.6.1.85). Catalysed by para-aminobenzoate synthetase component II: trpG (VC76_04460); para-aminobenzoate synthetase / 4-amino-4-deoxychorismate lyase: pabB (VC76_04455).
- 4-Amino-4-deoxychorismate => 4-Aminobenzoate. 4-Amino-4-deoxychorismate <=> 4-Aminobenzoate + Pyruvate (R05553, EC 4.1.3.38). Catalysed by para-aminobenzoate synthetase / 4-amino-4-deoxychorismate lyase: pabB.
- THF-polyglutamate <=> THF-polyglutamate. ATP + THF-polyglutamate(n) + L-Glutamate <=> ADP + Orthophosphate + THF-polyglutamate(n+1) (R04241, EC 6.3.2.17). Catalysed by dihydrofolate synthase / folylpolyglutamate synthase: folC.

Modules complete in this genome:
- Molybdenum cofactor biosynthesis, GTP => molybdenum cofactor (M00880)
- PreQ1 biosynthesis, GTP => 7-Aminomethyl-7-deazaguanine (M00988)
